Plant polysaccharide degradation in Escherichia coli UTI89 UPEC
Subsystem of AGORA2 Escherichia coli UTI89 UPEC, a genome-scale metabolic model of Escherichia coli UTI89 UPEC, version 2.01. It holds 3 reactions and 1 gene.

- H2O + Melibiose -> D-Galactose + D-glucose in the cytosol. a-galactosidase (melibiose) (EC 3.2.1.22), encoded by 364106.8.peg.4594.
- H2O + Stachyose <-> D-Galactose + Raffinose in the cytosol. a-galactosidase (stachyose) (EC 3.2.1.22), encoded by 364106.8.peg.4594.
- H2O + Raffinose -> D-Galactose + Sucrose in the cytosol. Raffinose galactohydrolase (EC 3.2.1.22), encoded by 364106.8.peg.4594.